# Peroxisome - Prochlorococcus marinus subsp. pastoris CCMP1986
KEGG pathway pmm04146
Organism: Prochlorococcus marinus subsp. pastoris CCMP1986 (Prokaryotes > Bacteria > Cyanobacteriota > Prochlorococcus)
Derived from the reference map by orthology, which does not show that the pathway is active here.
Class: Cellular Processes > Transport and catabolism

Genes:
* fadD (PMM0402): putative long-chain-fatty-acid--CoA ligase [K01897; EC 6.2.1.3]
* spt (PMM0919): serine:pyruvate/alanine:glyoxylate aminotransferase [K00830; EC 2.6.1.44, 2.6.1.45, 2.6.1.51]
* icd (PMM1596): Isocitrate dehydrogenase [K00031; EC 1.1.1.42]
